Lreu_LTH2584 (Lactobacillus_reuteri_MM41A_GEM): Pentose phosphate pathway
Organism: Limosilactobacillus reuteri
8 reactions and 15 genes.
The model file names no subsystems; reactions are grouped by the subsystem or pathway that their identifiers have in BiGG, VMH, KEGG or MetaCyc, so a group may be only a fragment of its pathway.

1. Glucose 6-phosphate dehydrogenase (G6PDH2r), EC 1.1.1.363, 1.1.1.49
   D-Glucose 6-phosphate + NADP+ ⇌ 6-phospho-D-glucono-1,5-lactone + H+ + NADPH  (cytosol)
   Genes: LR3_RS05410

2. 6-phosphogluconolactonase (PGL), EC 3.1.1.31
   6-phospho-D-glucono-1,5-lactone + H2O → 6-Phospho-D-gluconate + H+  (cytosol)
   Genes: LR3_RS00985

3. Phosphogluconate dehydrogenase (GND), EC 1.1.1.351, 1.1.1.44
   6-Phospho-D-gluconate + NADP+ → CO2 + NADPH + D-Ribulose 5-phosphate  (cytosol)
   Genes: (LLMG_RS12405_missing or LR3_RS05405) or (LR3_RS05405 or lp_1251_missing)

4. Ribulose 5-phosphate 3-epimerase (RPE), EC 5.1.3.1
   D-Ribulose 5-phosphate ⇌ D-Xylulose 5-phosphate  (cytosol)
   Genes: LLMG_RS04875_missing or LR3_RS06890

5. phosphoketolase (PKL)
   Phosphate + D-Xylulose 5-phosphate ⇌ Acetyl phosphate + Glyceraldehyde 3-phosphate + H2O  (cytosol)
   Genes: LR3_RS05510 and lp_3551_missing

6. Transketolase (TKT2), EC 2.2.1.1
   D-Erythrose 4-phosphate + D-Xylulose 5-phosphate ⇌ D-Fructose 6-phosphate + Glyceraldehyde 3-phosphate  (cytosol)
   Genes: LLMG_RS04440_missing

7. Ribose-5-phosphate isomerase (RPI), EC 5.3.1.6
   Alpha-D-Ribose 5-phosphate ⇌ D-Ribulose 5-phosphate  (cytosol)
   Genes: ((LR3_RS08590 or LLMG_RS04880_missing) or (LR3_RS08590 or b4090_missing)) or (lp_0354_missing or LR3_RS08590)

8. Glucose 6 phosphate isomerase (G6PI), EC 5.1.3.15, 5.3.1.9
   D-Glucose 6-phosphate ⇌ Beta D glucose 6 phosphate  (cytosol)
   Genes: LR3_RS09230

Genes: LR3_RS05410, LR3_RS09230, LLMG_RS12405_missing, LR3_RS05405, lp_1251_missing, LR3_RS00985, LR3_RS05510, lp_3551_missing, LLMG_RS04875_missing, LR3_RS06890, LR3_RS08590, LLMG_RS04880_missing, b4090_missing, lp_0354_missing, LLMG_RS04440_missing